Pathway: Nitrogen cycle - Chloroherpeton thalassium
KEGG pathway cts01310
Organism: Chloroherpeton thalassium (Prokaryotes > Bacteria > Chlorobiota > Chloroherpeton)
Projected from a reference pathway through KEGG orthologs, so not all of it need apply to this organism.
Class: Pathway map

[Reactions]
* Nitrogen => Ammonia. 16 ATP + Nitrogen + 8 Reduced ferredoxin + 8 H+ + 16 H2O <=> 16 Orthophosphate + 16 ADP + 8 Oxidized ferredoxin + 2 Ammonia + Hydrogen (R05185, EC 1.18.6.1). Catalysed by nitrogenase delta subunit: Ctha_1832; nitrogenase molybdenum-iron protein alpha chain: Ctha_1032, Ctha_1831; nitrogenase iron protein NifH: Ctha_1035, Ctha_1828; nitrogenase molybdenum-iron protein beta chain: Ctha_1031, Ctha_1833.

[Modules complete in this genome]
* Nitrogen fixation, nitrogen => ammonia (M00175)
